Xenobiotic tolerance in an organism or community that the file does not name
Subsystem of SRR9220361.asm1 (Gibbons-Lab/2021_microbiome_course_data), a genome-scale metabolic model of an organism or community that the file does not name. It holds 10 reactions and 3 genes.
The model file names no subsystems; reactions are grouped by the subsystem or pathway that their identifiers have in BiGG, VMH, KEGG or MetaCyc, so a group may be only a fragment of its pathway.

1. TNT nitroreductase 4 Hydroxylamino 2 6 dinitrotoluene (TNTR1)
   H+ + 2 NADPH + 2 4 6 Trinitrotoluene → 4 Hydroxylamino 2 6 dinitrotoluene + H2O + 2 NADP+  (cytosol)
   Genes: k141_124_8 or k141_140_59

2. 2 4 6 dinitrotoluene meisenheimer dihydrideTNT derived hydroxylamines condensation (TNTHAC1)
   4 Hydroxylamino 2 6 dinitrotoluene + 2 4 6 trinitrotoluene Meisenheimer dihydride complex → N N bis 3 5 dinitrotolyl amine + H2O + Nitrite  (cytosol)
   Genes: none (spontaneous)

3. N N bis 3 5 dinitrotolyl  amine extrusion pump (DNTAep)
   N N bis 3 5 dinitrotolyl amine [cytosol] + H+ [periplasm] → N N bis 3 5 dinitrotolyl amine [extracellular space] + H+ [cytosol]

4. TNT nitroreductase 4 Hydroxylamino 2 6 dinitrotoluene (TNTR1x)
   H+ + 2 NADH + 2 4 6 Trinitrotoluene → 4 Hydroxylamino 2 6 dinitrotoluene + H2O + 2 NAD+  (cytosol)
   Genes: k141_124_8 or k141_40_3

5. TNT nitroreductase 2 Hydroxylamino 4 6 dinitrotoluene (TNTR2)
   H+ + 2 NADPH + 2 4 6 Trinitrotoluene → 2 Hydroxylamino 4 6 dinitrotoluene + H2O + 2 NADP+  (cytosol)
   Genes: k141_124_8

6. 2 4 6 dinitrotoluene meisenheimer dihydrideTNT derived hydroxylamines condensation (TNTHAC2)
   2 Hydroxylamino 4 6 dinitrotoluene + 2 4 6 trinitrotoluene Meisenheimer dihydride complex → N 2 methyl 3 5 dinitrophenyl 4 methyl 3 5 dinitroaniline + H2O + Nitrite  (cytosol)
   Genes: none (spontaneous)

7. N  2 methyl 3 5 dinitrophenyl  4 methyl 3 5 dinitroaniline extrusion pump (MDNTHAep)
   N 2 methyl 3 5 dinitrophenyl 4 methyl 3 5 dinitroaniline [cytosol] + H+ [periplasm] → N 2 methyl 3 5 dinitrophenyl 4 methyl 3 5 dinitroaniline [extracellular space] + H+ [cytosol]

8. TNT nitroreductase 2 Hydroxylamino 4 6 dinitrotoluene (TNTR2x)
   H+ + 2 NADH + 2 4 6 Trinitrotoluene → 2 Hydroxylamino 4 6 dinitrotoluene + H2O + 2 NAD+  (cytosol)
   Genes: k141_124_8

9. TNT nitroreductase Meisenheimer monohydride complex forming (TNTR3)
   H+ + NADPH + 2 2 4 6 Trinitrotoluene → NADP+ + 2 2 4 6 Trinitrotoluene Meisenheimer monohydride complex  (cytosol)
   Genes: k141_124_8

10. TNT nitroreductase Meisenheimer dihydride complex forming (TNTR4)
   H+ + NADPH + 2 2 4 6 Trinitrotoluene Meisenheimer monohydride complex → NADP+ + 2 2 4 6 trinitrotoluene Meisenheimer dihydride complex  (cytosol)
   Genes: k141_124_8